Path2Models BMID000000141084: Ethylbenzene degradation
Organism: Stackebrandtia nassauensis (strain DSM 44728 / NRRL B-16338 / NBRC 102104 / LLR-40K-21)
2 reactions and 2 genes.
The model assigns no subsystems; reactions are grouped by the KEGG pathway of their KEGG reaction, so a group may be only a fragment of its pathway. Arrows are two-way because the pipeline did not curate directions.

reaction | equation | compartment | EC | gene rule | PMID
MNXR59866_i: R05506 | CoA + 3-oxo-3-phenylpropionyl-CoA <-> acetyl-CoA(4-) + benzoyl-CoA | intracellular | 2.3.1.-, 2.3.1.16 | Snas_2379 | -
MNXR16109_i: R05440 | H(+) + NADH(2-) + ethylbenzene + dioxygen <-> cis-1,2-dihydro-3-ethylcatechol + NAD(+) | intracellular | 1.14.12.- | Snas_2444 | -